Cardiolipin Biosynthesis CL(i-12:0/i-14:0/16:0/22:0) (SMP0500738)

Organism: Mus musculus
Category: Metabolite Pathway / Metabolic

Summary:
Cardiolipin (CL) is an important component of the inner mitochondrial membrane where it constitutes about 20% of the total lipid composition. It is essential for the optimal function of numerous enzymes that are involved in mitochondrial energy metabolism (Wikipedia). Cardiolipin biosynthesis occurs mainly in the mitochondria, but there also exists an alternative synthesis route for CDP-diacylglycerol that takes place in the endoplasmic reticulum. This second route may supplement this pathway. All membrane-localized enzymes are coloured dark green in the image. First, dihydroxyacetone phosphate (or glycerone phosphate) from glycolysis is used by the cytosolic enzyme glycerol-3-phosphate dehydrogenase [NAD(+)] to synthesize sn-glycerol 3-phosphate. Second, the mitochondrial outer membrane enzyme glycerol-3-phosphate acyltransferase esterifies an acyl-group to the sn-1 position of sn-glycerol 3-phosphate to form 1-acyl-sn-glycerol 3-phosphate (lysophosphatidic acid or LPA). Third, the enzyme 1-acyl-sn-glycerol-3-phosphate acyltransferase converts LPA into phosphatidic acid (PA or 1,2-diacyl-sn-glycerol 3-phosphate) by esterifying an acyl-group to the sn-2 position of the glycerol backbone. PA is then transferred to the inner mitochondrial membrane to continue cardiolipin synthesis. Fourth, magnesium-dependent phosphatidate cytidylyltransferase catalyzes the conversion of PA into CDP-diacylglycerol. Fifth, CDP-diacylglycerol--glycerol-3-phosphate 3-phosphatidyltransferase synthesizes phosphatidylglycerophosphate (PGP). Sixth, phosphatidylglycerophosphatase and protein-tyrosine phosphatase dephosphorylates PGP to form phosphatidylglycerol (PG). Last, cardiolipin synthase catalyzes the synthesis of cardiolipin by transferring a phosphatidyl group from a second CDP-diacylglycerol to PG. It requires a divalent metal cation cofactor.

Proteins:
Glycerol-3-phosphate dehydrogenase [NAD(+)], cytoplasmic (Gpd1, P13707); Glycerol-3-phosphate dehydrogenase [NAD(+)], cytoplasmic (Gpd1, Q5DTS5); 1-Acyl-sn-glycerol-3-phosphate acyltransferase epsilon (Agpat5, Q9D1E8); 1-acyl-sn-glycerol-3-phosphate acyltransferase epsilon (Agpat5, Q8CGN6); Phosphatidate cytidylyltransferase 2 (Cds2, Q99L43); Phosphatidate cytidylyltransferase 2 (Cds2, Q6NSU1); CDP-diacylglycerol--glycerol-3-phosphate 3-phosphatidyltransferase, mitochondrial (Pgs1, Q8BHF7); CDP-diacylglycerol--glycerol-3-phosphate 3-phosphatidyltransferase, mitochondrial (Pgs1, Q8R4R7); Phosphatidylglycerophosphatase and protein-tyrosine phosphatase 1 (Ptpmt1, Q66GT5); Phosphatidylglycerophosphatase and protein-tyrosine phosphatase 1 (Ptpmt1, Q9D622); Glycerol-3-phosphate acyltransferase; Cardiolipin synthase

Genes in the diagram:
Gpam, Crls1

Metabolites:
CDP-DG(16:0/22:0); CDP-DG(i-12:0/i-14:0); Coenzyme A; Cytidine monophosphate; Cytidine triphosphate; Dihydroxyacetone phosphate; Glycerol 3-phosphate; Hydrogen Ion; Isododecanoyl-CoA; Isotetradecanoyl-CoA; LysoPA(i-12:0/0:0); NAD; NADH; PA(i-12:0/i-14:0); PG(16:0/16:0); PGP(i-12:0/i-14:0); Phosphate; Pyrophosphate; Water

Reactions among these elements:
1. Dihydroxyacetone phosphate + NADH => Glycerol 3-phosphate + NAD; enzyme: Glycerol-3-phosphate dehydrogenase [NAD(+)], cytoplasmic (Gpd1)
2. Isododecanoyl-CoA + Glycerol 3-phosphate => Coenzyme A + LysoPA(i-12:0/0:0); enzyme: Glycerol-3-phosphate acyltransferase
3. LysoPA(i-12:0/0:0) + Isotetradecanoyl-CoA => PA(i-12:0/i-14:0) + Coenzyme A; enzyme: 1-Acyl-sn-glycerol-3-phosphate acyltransferase epsilon
4. Cytidine triphosphate + PA(i-12:0/i-14:0) => Pyrophosphate + CDP-DG(i-12:0/i-14:0); enzyme: Phosphatidate cytidylyltransferase 2
5. CDP-DG(i-12:0/i-14:0) + Glycerol 3-phosphate => PGP(i-12:0/i-14:0) + Cytidine monophosphate; enzyme: CDP-diacylglycerol--glycerol-3-phosphate 3-phosphatidyltransferase, mitochondrial

References:
PMID 3027100, PMID 3755721, PMID 3015943, PMID 1721057, PMID 16682971, PMID 16141072